One subsystem of Gut microbiome atlas model msp_0053, a genome-scale metabolic model of [Eubacterium] siraeum (metagenomic species pangenome msp_0053): 20 reactions.
The model file names no subsystems; reactions are grouped by the subsystem or pathway that their identifiers have in BiGG, VMH, KEGG or MetaCyc, so a group may be only a fragment of its pathway.

reaction | equation | compartment | EC | gene rule | PMID
ATP:L-aspartate 4-phosphotransferase | ATP + L-Aspartate + H+ <-> ADP + 4-Phospho-L-aspartate | cytosol | 2.7.2.4 | - | -
L-Aspartate-4-semialdehyde:NADP+ oxidoreductase (phosphorylating) | NADP + Phosphate + L-Aspartate4-semialdehyde <-> NADPH + 4-Phospho-L-aspartate | cytosol | 1.2.1.11 | - | -
L-Cystathionine Lysteine-lyase (deaminating) | H2O + Cystathionine <-> NH3 + L-Cysteine + 2-Oxobutyrate | cytosol | 4.4.1.1 | - | -
D-Glycerate:NADP+ 2-oxidoreductase | NADH + H+ + Hydroxypyruvate -> NAD + Glycerate | cytosol | 1.1.1.26, 1.1.1.29, 1.1.1.81 | - | -
D-Glycerate:NADP+ 2-oxidoreductase | NADPH + H+ + Hydroxypyruvate -> NADP + Glycerate | cytosol | 1.1.1.79, 1.1.1.81 | - | -
O-Phospho-L-homoserine phospho-lyase (adding water) | H2O + O-Phospho-L-homoserine -> Phosphate + H+ + L-Threonine | cytosol | 4.2.3.1, 4.2.99.2 | - | -
L-threonine ammonia-lyase | L-Threonine -> NH3 + 2-Oxobutyrate | cytosol | 4.3.1.19 | - | -
L-Homoserine:NAD+ oxidoreductase | NADH + H+ + L-Aspartate4-semialdehyde -> NAD + L-Homoserine | cytosol | 1.1.1.3 | - | -
L-Homoserine:NADP+ oxidoreductase | NADPH + H+ + L-Aspartate4-semialdehyde -> NADP + L-Homoserine | cytosol | 1.1.1.3 | - | -
L-Allothreonine acetaldehyde-lyase | L-Allothreonine -> Glycine + Acetaldehyde | cytosol | 4.1.2.5 | - | -
L-Threonine acetaldehyde-lyase | Glycine + Acetaldehyde -> L-Threonine | cytosol | 4.1.2.5 | - | -
5,10-Methylenetetrahydrofolate:glycine hydroxymethyltransferase | H2O + Glycine + 5-10-Methylenetetrahydrofolate <-> L-Serine + Tetrahydrofolate | cytosol | 2.1.2.1 | - | -
L-serine ammonia-lyase | L-Serine -> NH3 + Pyruvate | cytosol | 4.2.1.13, 4.3.1.15, 4.3.1.17, 4.3.1.19 | - | -
L-Serine hydro-lyase (adding indoleglycerol-phosphate) | L-Serine + Indoleglycerol phosphate -> H2O + L-Tryptophan + Glyceraldehyde3-phosphate | cytosol | 4.2.1.20 | - | -
CDPdiacylglycerol:L-serine 3-O-phosphatidyltransferase | L-Serine + CDP-diacylglycerol -> CMP + H+ + ps_BS | cytosol | 2.7.8.8 | - | -
dihydrolipoylprotein:NAD+ oxidoreductase | NAD + Dihydrolipolprotein <-> NADH + H+ + Lipoylprotein | cytosol | 1.8.1.4 | - | -
3-Phospho-D-glycerate:NAD+ 2-oxidoreductase | NADH + H+ + 3-Phosphonooxypyruvate -> NAD + 3-Phosphoglycerate | cytosol | 1.1.1.95 | - | -
3-Phosphoserine:2-oxoglutarate aminotransferase | 2-Oxoglutarate + phosphoserine <-> L-Glutamate + 3-Phosphonooxypyruvate | cytosol | 2.6.1.52 | - | -
L-2,4-diaminobutyrate:2-oxoglutarate 4-aminotransferase | L-Glutamate + L-Aspartate4-semialdehyde <-> 2-Oxoglutarate + L-2,4-Diaminobutyrate | cytosol | 2.6.1.76 | - | -
L-2,4-diaminobutanoate carboxy-lyase | H+ + L-2,4-Diaminobutyrate -> CO2 + 1,3-Propanediamine | cytosol | 4.1.1.86 | - | -

Subsystem: Glycine, serine and threonine metabolism